Path2Models BMID000000142556: Nitrogen metabolism
Organism: Sulfolobus islandicus LAL14/1
9 reactions and 10 genes.
The model assigns no subsystems; reactions are grouped by the KEGG pathway of their KEGG reaction, so a group may be only a fragment of its pathway. Arrows are two-way because the pipeline did not curate directions.

1. L-Glutamate:ammonia ligase (ADP-forming), EC 6.3.1.2
   H(+) + L-glutamine zwitterion + ADP + phosphate <-> NH4(+) + ATP + L-glutamate  (intracellular)
   Genes: SIL_RS01110 or glnA or SIL_RS13010

2. L-glutamate:NAD+ oxidoreductase (deaminating), EC 1.4.1.2, 1.4.1.3, 1.4.1.4
   H2O + NAD(+) + L-glutamate <-> H(+) + NADH(2-) + NH4(+) + 2-oxoglutarate  (intracellular)
   Genes: SIL_RS03640 or SIL_RS03845 or SIL_RS05910

3. L-Glutamate:NADP+ oxidoreductase (deaminating), EC 1.4.1.13, 1.4.1.2, 1.4.1.3, 1.4.1.4
   H2O + NADP(+) + L-glutamate <-> H(+) + NH4(+) + 2-oxoglutarate + NADPH  (intracellular)
   Genes: SIL_RS03640 or SIL_RS03845 or SIL_RS05910

4. L-glutamate:NAD+ oxidoreductase (transaminating), EC 1.4.1.14
   H(+) + NADH(2-) + 2-oxoglutarate + L-glutamine zwitterion <-> NAD(+) + 2 L-glutamate  (intracellular)
   Genes: SIL_RS03640 or SIL_RS03845 or SIL_RS05910

5. L-Glutamate:NADP+ oxidoreductase (transaminating), EC 1.4.1.13
   H(+) + 2-oxoglutarate + L-glutamine zwitterion + NADPH <-> NADP(+) + 2 L-glutamate  (intracellular)
   Genes: SIL_RS03640 or SIL_RS03845 or SIL_RS05910

6. nitrite:NADP+ oxidoreductase, EC 1.7.1.1, 1.7.1.2, 1.7.1.3
   H(+) + nitrate + NADPH <-> nitrite + H2O + NADP(+)  (intracellular)
   Genes: narI or narJ or narH or SIL_RS02370

7. nitrite:acceptor oxidoreductase, EC 1.7.99.4
   nitrite + H2O + an oxidized electron acceptor <-> nitrate + AH2  (intracellular)
   Genes: narI or narJ or narH or SIL_RS02370

8. nitrite:ferredoxin oxidoreductase, EC 1.7.7.2
   nitrite + 2 oxidized ferredoxin + H2O <-> 2 reduced ferredoxin + nitrate  (intracellular)
   Genes: narI or narJ or narH or SIL_RS02370

9. nitrite:NAD+ oxidoreductase, EC 1.17.3.2, 1.7.1.1, 1.7.1.2
   H(+) + NADH(2-) + nitrate <-> nitrite + H2O + NAD(+)  (intracellular)
   Genes: narI or narJ or narH or SIL_RS02370

Genes: SIL_RS03640, SIL_RS03845, SIL_RS05910, SIL_RS01110, glnA, SIL_RS13010, narI, narJ, narH, SIL_RS02370